A KEGG organism pathway
Organism: Klebsiella pneumoniae subsp. pneumoniae 1084 (serotype K1) (Prokaryotes > Bacteria > Enterobacteria > Klebsiella)
Genes are placed on KEGG's reference pathway by orthology. The organism may not use every step.

[Reactions]
L-Tyrosine => L-Tyrosyl-tRNA(Tyr). ATP + L-Tyrosine + tRNA(Tyr) <=> AMP + Diphosphate + L-Tyrosyl-tRNA(Tyr) (R02918, EC 6.1.1.1). Catalysed by tyrosyl-tRNA synthetase: A79E_2273.
L-Alanine => L-Alanyl-tRNA. ATP + L-Alanine + tRNA(Ala) <=> AMP + Diphosphate + L-Alanyl-tRNA (R03038, EC 6.1.1.7). Catalysed by alanyl-tRNA synthetase: A79E_1068, A79E_4264.
L-Arginine => L-Arginyl-tRNA(Arg). ATP + L-Arginine + tRNA(Arg) <=> AMP + Diphosphate + L-Arginyl-tRNA(Arg) (R03646, EC 6.1.1.19). Catalysed by arginyl-tRNA synthetase: A79E_1844.
L-Asparagine => L-Asparaginyl-tRNA(Asn). ATP + L-Asparagine + tRNA(Asn) <=> AMP + Diphosphate + L-Asparaginyl-tRNA(Asn) (R03648, EC 6.1.1.22). Catalysed by asparaginyl-tRNA synthetase: A79E_3280.
L-Cysteine => L-Cysteinyl-tRNA(Cys). ATP + L-Cysteine + tRNA(Cys) <=> AMP + Diphosphate + L-Cysteinyl-tRNA(Cys) (R03650, EC 6.1.1.16). Catalysed by cysteinyl-tRNA synthetase: A79E_1720, A79E_3780.
L-Glutamine => Glutaminyl-tRNA. ATP + L-Glutamine + tRNA(Gln) <=> AMP + Diphosphate + Glutaminyl-tRNA (R03652, EC 6.1.1.18). Catalysed by glutaminyl-tRNA synthetase: A79E_3537.
Glycine => Glycyl-tRNA(Gly). ATP + Glycine + tRNA(Gly) <=> AMP + Diphosphate + Glycyl-tRNA(Gly) (R03654, EC 6.1.1.14). Catalysed by glycyl-tRNA synthetase alpha chain: A79E_0192; glycyl-tRNA synthetase beta chain: A79E_0193.
L-Histidine => L-Histidyl-tRNA(His). ATP + L-Histidine + tRNA(His) <=> AMP + Diphosphate + L-Histidyl-tRNA(His) (R03655, EC 6.1.1.21). Catalysed by histidyl-tRNA synthetase: A79E_1257.
L-Isoleucine => L-Isoleucyl-tRNA(Ile). ATP + L-Isoleucine + tRNA(Ile) <=> AMP + Diphosphate + L-Isoleucyl-tRNA(Ile) (R03656, EC 6.1.1.5). Catalysed by isoleucyl-tRNA synthetase: A79E_4270.
L-Leucine => L-Leucyl-tRNA. ATP + L-Leucine + tRNA(Leu) <=> AMP + Diphosphate + L-Leucyl-tRNA (R03657, EC 6.1.1.4). Catalysed by leucyl-tRNA synthetase: A79E_3565.
L-Lysine => L-Lysyl-tRNA. ATP + L-Lysine + tRNA(Lys) <=> AMP + Diphosphate + L-Lysyl-tRNA (R03658, EC 6.1.1.6). Catalysed by lysyl-tRNA synthetase, class II: A79E_3756, A79E_0787.
L-Methionine => L-Methionyl-tRNA. ATP + L-Methionine + tRNA(Met) <=> AMP + Diphosphate + L-Methionyl-tRNA (R03659, EC 6.1.1.10). Catalysed by methionyl-tRNA synthetase: A79E_1543.
L-Methionyl-tRNA + 10-Formyltetrahydrofolate <=> Tetrahydrofolate + N-Formylmethionyl-tRNA (R03940, EC 2.1.2.9). Catalysed by methionyl-tRNA formyltransferase: A79E_0423.
L-Phenylalanine => L-Phenylalanyl-tRNA(Phe). ATP + L-Phenylalanine + tRNA(Phe) <=> AMP + Diphosphate + L-Phenylalanyl-tRNA(Phe) (R03660, EC 6.1.1.20). Catalysed by phenylalanyl-tRNA synthetase alpha chain: A79E_2063; phenylalanyl-tRNA synthetase beta chain: A79E_2064.
L-Proline => L-Prolyl-tRNA(Pro). ATP + L-Proline + tRNA(Pro) <=> AMP + Diphosphate + L-Prolyl-tRNA(Pro) (R03661, EC 6.1.1.15). Catalysed by prolyl-tRNA synthetase: A79E_4082.
L-Serine => L-Seryl-tRNA(Ser). ATP + L-Serine + tRNA(Ser) <=> AMP + Diphosphate + L-Seryl-tRNA(Ser) (R03662, EC 6.1.1.11). Catalysed by seryl-tRNA synthetase: A79E_3314.
L-Threonine => L-Threonyl-tRNA(Thr). ATP + L-Threonine + tRNA(Thr) <=> AMP + Diphosphate + L-Threonyl-tRNA(Thr) (R03663, EC 6.1.1.3). Catalysed by threonyl-tRNA synthetase: A79E_1731, A79E_2059.
L-Tryptophan => L-Tryptophanyl-tRNA(Trp). ATP + L-Tryptophan + tRNA(Trp) <=> AMP + Diphosphate + L-Tryptophanyl-tRNA(Trp) (R03664, EC 6.1.1.2). Catalysed by tryptophanyl-tRNA synthetase: A79E_4402, A79E_0356.
L-Valine => L-Valyl-tRNA(Val). ATP + L-Valine + tRNA(Val) <=> AMP + Diphosphate + L-Valyl-tRNA(Val) (R03665, EC 6.1.1.9). Catalysed by valyl-tRNA synthetase: A79E_4534.
L-Aspartate => L-Aspartyl-tRNA(Asp). tRNA(Asp) + L-Aspartate + ATP <=> L-Aspartyl-tRNA(Asp) + Diphosphate + AMP (R05577, EC 6.1.1.12). Catalysed by aspartyl-tRNA synthetase: A79E_1852.
L-Glutamate => L-Glutamyl-tRNA(Glu). tRNA(Glu) + L-Glutamate + ATP <=> L-Glutamyl-tRNA(Glu) + Diphosphate + AMP (R05578, EC 6.1.1.17). Catalysed by glutamyl-tRNA synthetase: A79E_1351.
L-Serine => L-Seryl-tRNA(Sec). ATP + L-Serine + tRNA(Sec) <=> AMP + Diphosphate + L-Seryl-tRNA(Sec) (R08218, EC 6.1.1.11). Catalysed by seryl-tRNA synthetase: A79E_3314.
L-Seryl-tRNA(Sec) => L-Selenocysteinyl-tRNA(Sec). L-Seryl-tRNA(Sec) + Selenophosphoric acid <=> L-Selenocysteinyl-tRNA(Sec) + Orthophosphate (R08219, EC 2.9.1.1). Catalysed by L-seryl-tRNA(Ser) seleniumtransferase: A79E_0175, A79E_4558.

[Other genes on the map]
A79E_1354: tRNA-Ala [K14218]
A79E_1355: tRNA-Ala [K14218]
A79E_4073: tRNA-Ala [K14218]
A79E_1071: tRNA-Arg [K14219]
A79E_1074: tRNA-Arg [K14219]
A79E_1073: tRNA-Arg [K14219]
A79E_1072: tRNA-Arg [K14219]
A79E_1372: tRNA-Arg [K14219]
A79E_3774: tRNA-Arg [K14219]
A79E_4891: tRNA-Arg [K14219]
A79E_1744: tRNA-Asn [K14220]
A79E_1797: tRNA-Asn [K14220]
A79E_1747: tRNA-Asn [K14220]
A79E_1767: tRNA-Asn [K14220]
A79E_4059: tRNA-Asp [K14221]
A79E_4070: tRNA-Asp [K14221]
A79E_4927: tRNA-Asp [K14221]
A79E_1823: tRNA-Cys [K14222]
A79E_3549: tRNA-Gln [K14223]
A79E_3550: tRNA-Gln [K14223]
A79E_3546: tRNA-Gln [K14223]
A79E_3547: tRNA-Gln [K14223]
A79E_1188: tRNA-Glu [K14224]
A79E_4931: tRNA-Glu [K14224]
A79E_4841: tRNA-Glu [K14224]
A79E_5028: tRNA-Glu [K14224]
A79E_4796: tRNA-Glu [K14224]
A79E_4411: tRNA-Glu [K14224]
A79E_0790: tRNA-Gly [K14225]
A79E_1822: tRNA-Gly [K14225]
A79E_4629: tRNA-Gly [K14225]
A79E_4630: tRNA-Gly [K14225]
A79E_4631: tRNA-Gly [K14225]
A79E_4832: tRNA-Gly [K14225]
A79E_4890: tRNA-His [K14226]
A79E_4074: tRNA-Ile [K14227]
A79E_0526: tRNA-Leu [K14228]
A79E_1824: tRNA-Leu [K14228]
A79E_3545: tRNA-Leu [K14228]
A79E_4321: tRNA-Leu [K14228]
A79E_4322: tRNA-Leu [K14228]
A79E_4889: tRNA-Leu [K14228]
A79E_4323: tRNA-Leu [K14228]
A79E_4510: tRNA-Leu [K14228]
A79E_1347: tRNA-Lys [K14229]
A79E_3484: tRNA-Lys [K14229]
A79E_3485: tRNA-Lys [K14229]
A79E_3487: tRNA-Lys [K14229]
A79E_3483: tRNA-Lys [K14229]
A79E_0641: tRNA-Met [K14230]
A79E_3544: tRNA-Met [K14230]
A79E_3548: tRNA-Met [K14230]
A79E_0532: tRNA-Met [K14230]
A79E_0929: tRNA-Met [K14230]
A79E_0930: tRNA-Met [K14230]
A79E_0717: tRNA-Phe [K14231]
A79E_4669: tRNA-Phe [K14231]
A79E_1477: tRNA-Pro [K14232]
A79E_0214: tRNA-Pro [K14232]
A79E_4888: tRNA-Pro [K14232]
A79E_1799: tRNA-Ser [K14233]
A79E_3177: tRNA-Ser [K14233]
A79E_3181: tRNA-Ser [K14233]
A79E_3239: tRNA-Ser [K14233]
A79E_1070: tRNA-Ser [K14233]
A79E_4011: tRNA-Thr [K14234]
A79E_4834: tRNA-Thr [K14234]
A79E_0435: tRNA-Thr [K14234]
A79E_4831: tRNA-Thr [K14234]
A79E_4926: tRNA-Trp [K14235]
A79E_2029: tRNA-Tyr [K14236]
A79E_4833: tRNA-Tyr [K14236]
A79E_2030: tRNA-Tyr [K14236]
A79E_1348: tRNA-Val [K14237]
A79E_1350: tRNA-Val [K14237]
A79E_1349: tRNA-Val [K14237]
A79E_3486: tRNA-Val [K14237]
A79E_2243: tRNA-Val [K14237]
A79E_2244: tRNA-Val [K14237]
A79E_0093: tRNA-Sec [K14238]

The pathway described above: Aminoacyl-tRNA biosynthesis - Klebsiella pneumoniae subsp. pneumoniae 1084 (serotype K1)
KEGG pathway kpp00970
Class: Genetic Information Processing > Translation
